One subsystem of AGORA2 Escherichia coli KTE185, a genome-scale metabolic model of Escherichia coli KTE185, version 2.01: 13 reactions and 24 genes.

- D-Glutamate <=> 5-Oxo-D-proline + H2O in the cytosol. D-Glutamate hydro-lyase (cyclizing), encoded by A13G_RS08990.
- D-Glutamate <=> L-glutamate in the cytosol. glutamate racemase (EC 5.1.1.3), encoded by 1181731.3.4705.peg. MetaNetX MNXR31606.
- 4-Aminobutanoate + 2-Oxoglutarate <=> L-glutamate + Succinic semialdehyde in the cytosol. 4-aminobutyrate transaminase (EC 2.6.1.19), encoded by A13G_RS08765. MetaNetX MNXR30569.
- 2-Oxoglutarate + L-alanine <=> L-glutamate + Pyruvate in the cytosol. L-Alanine Transaminase (EC 2.6.1.2), encoded by 1181731.3.2769.peg. Rhea 19456; KEGG R00258; MetaNetX MNXR95698.
- ATP + L-glutamate + H+ <=> ADP + L-Glutamyl 1-phosphate in the cytosol. ATP:L-glutamate 1-phosphotransferase, encoded by A13G_RS07430 or WP_001683265.1.
- ATP + L-glutamate + Ammonium => ADP + L-glutamine + H+ + phosphate in the cytosol. Glutamine Synthetase (EC 6.3.1.2), encoded by 1181731.3.4415_18.peg. Rhea 16172; KEGG R00253; MetaNetX MNXR100024.
- L-glutamine + H2O => L-glutamate + Ammonium in the cytosol. glutaminase (EC 1.4.1.13, 1.4.7.1, 3.5.1.2, 3.5.1.38, 4.3.3.6, 6.3.4.2, 6.3.5.2, 6.3.5.4, 6.3.5.5), encoded by 1181731.3.1995.peg or 1181731.3.848.peg. Rhea 15892; KEGG R00256; MetaNetX MNXR100030.
- L-glutamate + H+ => 4-Aminobutanoate + CO2 in the cytosol. Glutamate Decarboxylase (EC 4.1.1.15), encoded by (A13G_RS14625 or WP_016237359.1 or A13G_RS03870) or (WP_000978665.1 or WP_001295380.1). Rhea 17788; KEGG R00261; MetaNetX MNXR95942.
- L-glutamate + H2O + NADP+ <=> 2-Oxoglutarate + H+ + NADPH + Ammonium in the cytosol. glutamate dehydrogenase (NADP) (EC 1.4.1.4), encoded by 1181731.3.2208_8.peg. MetaNetX MNXR82980.
- 2 L-glutamate + NADP+ <=> 2-Oxoglutarate + L-glutamine + H+ + NADPH in the cytosol. L-Glutamate:NADP+ oxidoreductase (transaminating) (EC 1.4.1.13), encoded by (A13G_RS05390 or A13G_RS02870) and (A13G_RS08930 or A13G_RS05385). MetaNetX MNXR31609.
- 2-Oxoglutarate + L-glutamine + H+ + NADH => 2 L-glutamate + NAD+ in the cytosol. glutamate synthase (NADH2) (EC 1.4.1.13), encoded by 1181731.3.2925_2.peg or 1181731.3.3452_2.peg or 1181731.3.3935_1.peg or 1181731.3.3936_2.peg. MetaNetX MNXR31608.
- 1-Pyrroline-5-carboxylate + 2 H2O + NAD+ => L-glutamate + H+ + NADH in the cytosol. 1-pyrroline-5-carboxylate dehydrogenase (EC 1.5.1.12), encoded by A13G_RS17390. MetaNetX MNXR69619.
- L-Glutamate 5-semialdehyde + H2O + NAD+ => L-glutamate + 2 H+ + NADH in the cytosol. 1-pyrroline-5-carboxylate dehydrogenase (EC 1.5.1.12), encoded by A13G_RS17390. MetaNetX MNXR32297.

Subsystem: Glutamate metabolism